A KEGG organism pathway
Organism: Candidatus Carsonella ruddii CE (Prokaryotes > Bacteria > other Gammaproteobacteria > Carsonella)
Derived from the reference map by orthology, which does not show that the pathway is active here.

## Reaction sequence 1 (genes listed for only part of it)
Step 1: L-Aspartate => 4-Phospho-L-aspartate. ATP + L-Aspartate <=> ADP + 4-Phospho-L-aspartate (R00480, EC 2.7.2.4). Catalysed by aspartate kinase: lysC (A33U_0142).
Step 2: 4-Phospho-L-aspartate => L-Aspartate 4-semialdehyde. L-Aspartate 4-semialdehyde + Orthophosphate + NADP+ <=> 4-Phospho-L-aspartate + NADPH + H+ (R02291, EC 1.2.1.11). Catalysed by aspartate-semialdehyde dehydrogenase: asd (A33U_0109).
Step 3: L-Aspartate 4-semialdehyde <=> L-Homoserine. L-Homoserine + NAD+ <=> L-Aspartate 4-semialdehyde + NADH + H+ (R01773, EC 1.1.1.3). Catalysed by homoserine dehydrogenase: thrA (A33U_0156). Alternatively: L-Homoserine + NADP+ <=> L-Aspartate 4-semialdehyde + NADPH + H+ (R01775, EC 1.1.1.3). Catalysed by homoserine dehydrogenase: thrA.
Step 4: L-Homoserine => O-Phospho-L-homoserine. Reaction R01771. No gene is listed for this step.
Step 5: O-Phospho-L-homoserine => L-Threonine. O-Phospho-L-homoserine + H2O <=> L-Threonine + Orthophosphate (R01466, EC 4.2.3.1). Catalysed by threonine synthase: thrC (A33U_0155).

## Further reactions
- Glycine <=> L-Serine. 5,10-Methylenetetrahydrofolate + Glycine + H2O <=> Tetrahydrofolate + L-Serine (R00945, EC 2.1.2.1). Catalysed by glycine hydroxymethyltransferase: glyA (A33U_031).

Name of this pathway: Glycine, serine and threonine metabolism - Candidatus Carsonella ruddii CE
KEGG pathway cru00260
Class: Metabolism > Amino acid metabolism
